A KEGG organism pathway
Organism: Cobetia sp. cqz5-12 (Prokaryotes > Bacteria > other Gammaproteobacteria > Cobetia)
Derived from the reference map by orthology, which does not show that the pathway is active here.
Only part of this genome's gene assignments is listed here.

## Reaction sequence 1
Step 1: L-Valine <=> 3-Methyl-2-oxobutanoic acid. L-Valine + 2-Oxoglutarate <=> 3-Methyl-2-oxobutanoic acid + L-Glutamate (R01214, EC 2.6.1.42). Catalysed by branched-chain amino acid aminotransferase: F8A90_01385.
Step 2: 3-Methyl-2-oxobutanoic acid => 2-Dehydropantoate. 5,10-Methylenetetrahydrofolate + 3-Methyl-2-oxobutanoic acid + H2O <=> Tetrahydrofolate + 2-Dehydropantoate (R01226, EC 2.1.2.11). Catalysed by 3-methyl-2-oxobutanoate hydroxymethyltransferase: panB (F8A90_00790).
Step 3: 2-Dehydropantoate <=> (R)-Pantoate. (R)-Pantoate + NADP+ <=> 2-Dehydropantoate + NADPH + H+ (R02472, EC 1.1.1.169). Catalysed by 2-dehydropantoate 2-reductase: F8A90_03760.
Step 4: New starting compound: L-Aspartate => beta-Alanine. L-Aspartate <=> beta-Alanine + CO2 (R00489, EC 4.1.1.11). Catalysed by aspartate 1-decarboxylase: F8A90_00780.
Step 5: (R)-Pantoate + beta-Alanine => Pantothenate. ATP + (R)-Pantoate + beta-Alanine <=> AMP + Diphosphate + Pantothenate (R02473, EC 6.3.2.1). Catalysed by pantoate--beta-alanine ligase: F8A90_00785.

## Reaction sequence 2
Step 1: Pantothenate => D-4'-Phosphopantothenate. ATP + Pantothenate <=> ADP + D-4'-Phosphopantothenate (R03018, EC 2.7.1.33). Catalysed by type III pantothenate kinase: F8A90_16815.
Step 2: D-4'-Phosphopantothenate => (R)-4'-Phosphopantothenoyl-L-cysteine. CTP + D-4'-Phosphopantothenate + L-Cysteine <=> CMP + Diphosphate + (R)-4'-Phosphopantothenoyl-L-cysteine (R04231, EC 6.3.2.5). Catalysed by phosphopantothenoylcysteine decarboxylase / phosphopantothenate---cysteine ligase: coaBC (F8A90_15855).
Step 3: (R)-4'-Phosphopantothenoyl-L-cysteine => Pantetheine 4'-phosphate. (R)-4'-Phosphopantothenoyl-L-cysteine <=> Pantetheine 4'-phosphate + CO2 (R03269, EC 4.1.1.36). Catalysed by phosphopantothenoylcysteine decarboxylase / phosphopantothenate---cysteine ligase: coaBC.
Step 4: Pantetheine 4'-phosphate <=> Dephospho-CoA. ATP + Pantetheine 4'-phosphate <=> Diphosphate + Dephospho-CoA (R03035, EC 2.7.7.3). Catalysed by pantetheine-phosphate adenylyltransferase: coaD (F8A90_15285).
Step 5: Dephospho-CoA => CoA. ATP + Dephospho-CoA <=> ADP + CoA (R00130, EC 2.7.1.24). Catalysed by dephospho-CoA kinase: F8A90_03685.

## Reaction sequence 3
Step 1: Uracil <=> 5,6-Dihydrouracil. 5,6-Dihydrouracil + NAD+ <=> Uracil + NADH + H+ (R00977, EC 1.3.1.1). Catalysed by dihydropyrimidine dehydrogenase (NAD+) subunit PreT: F8A90_02050; dihydropyrimidine dehydrogenase (NAD+) subunit PreA: preA (F8A90_02045).
Step 2: 5,6-Dihydrouracil => 3-Ureidopropionate. 5,6-Dihydrouracil + H2O <=> 3-Ureidopropionate (R02269, EC 3.5.2.2). Catalysed by dihydropyrimidinase: hydA (F8A90_02055).
Step 3: 3-Ureidopropionate => beta-Alanine. 3-Ureidopropionate + H2O <=> beta-Alanine + CO2 + Ammonia (R00905, EC 3.5.1.6). Catalysed by beta-ureidopropionase: F8A90_02060; beta-ureidopropionase / N-carbamoyl-L-amino-acid hydrolase: F8A90_07720, F8A90_09670.
Step 4: New starting compound: Thymine => (R)-5,6-Dihydrothymine. (R)-5,6-Dihydrothymine + NAD+ <=> Thymine + NADH + H+ (R11026, EC 1.3.1.1). Catalysed by dihydropyrimidine dehydrogenase (NAD+) subunit PreT: F8A90_02050; dihydropyrimidine dehydrogenase (NAD+) subunit PreA: preA.
Step 5: (R)-5,6-Dihydrothymine => (R)-3-Ureidoisobutyrate. (R)-5,6-Dihydrothymine + H2O <=> (R)-3-Ureidoisobutyrate (R03055, EC 3.5.2.2). Catalysed by dihydropyrimidinase: hydA.
Step 6: (R)-3-Ureidoisobutyrate => (R)-3-Amino-2-methylpropanoate. (R)-3-Ureidoisobutyrate + H2O <=> (R)-3-Amino-2-methylpropanoate + CO2 + Ammonia (R04666, EC 3.5.1.6). Catalysed by beta-ureidopropionase: F8A90_02060; beta-ureidopropionase / N-carbamoyl-L-amino-acid hydrolase: F8A90_07720, F8A90_09670.

## Further reactions
3-Aminopropanal => beta-Alanine. 3-Aminopropanal + NAD+ + H2O <=> beta-Alanine + NADH + H+ (R00904, EC 1.2.1.3). Catalysed by aldehyde dehydrogenase (NAD+): F8A90_06750, F8A90_10625.
Pantetheine 4'-phosphate <=> Dephospho-CoA. Dephospho-CoA + H2O <=> Pantetheine 4'-phosphate + AMP (R03036, EC 3.6.1.9). Catalysed by nucleoside triphosphate diphosphatase: mazG (F8A90_04655).
CoA + Apo-[acyl-carrier protein] => Acyl-carrier protein + Adenosine 3',5'-bisphosphate. CoA + Apo-[acyl-carrier protein] <=> Adenosine 3',5'-bisphosphate + Acyl-carrier protein (R01625, EC 2.7.8.7). Catalysed by holo-[acyl-carrier protein] synthase: F8A90_04630.
Acyl-carrier protein => Pantetheine 4'-phosphate + Apo-[acyl-carrier protein]. Acyl-carrier protein + H2O <=> Pantetheine 4'-phosphate + Apo-[acyl-carrier protein] (R01623, EC 3.1.4.14). Catalysed by acyl carrier protein phosphodiesterase: F8A90_08425.
Pyruvate => (S)-2-Acetolactate. (S)-2-Acetolactate + CO2 <=> 2 Pyruvate (R00226, EC 2.2.1.6). Catalysed by acetolactate synthase I/II/III large subunit: F8A90_09665, F8A90_09755, F8A90_16295; acetolactate synthase I/III small subunit: ilvN (F8A90_16290).
(S)-2-Acetolactate => (R)-2,3-Dihydroxy-3-methylbutanoate. (R)-2,3-Dihydroxy-3-methylbutanoate + NADP+ <=> (S)-2-Acetolactate + NADPH + H+ (R04439, EC 1.1.1.86). Catalysed by ketol-acid reductoisomerase: ilvC (F8A90_16280).
(R)-2,3-Dihydroxy-3-methylbutanoate => 3-Methyl-2-oxobutanoic acid. (R)-2,3-Dihydroxy-3-methylbutanoate <=> 3-Methyl-2-oxobutanoic acid + H2O (R04441, EC 4.2.1.9). Catalysed by dihydroxy-acid dehydratase: ilvD (F8A90_12990).
Pantetheine => Pantetheine 4'-phosphate. ATP + Pantetheine <=> ADP + Pantetheine 4'-phosphate (R02971, EC 2.7.1.33). Catalysed by type III pantothenate kinase: F8A90_16815.
N-((R)-Pantothenoyl)-L-cysteine => (R)-4'-Phosphopantothenoyl-L-cysteine. ATP + N-((R)-Pantothenoyl)-L-cysteine <=> ADP + (R)-4'-Phosphopantothenoyl-L-cysteine (R04391, EC 2.7.1.33). Catalysed by type III pantothenate kinase: F8A90_16815.

The pathway described above: Pantothenate and CoA biosynthesis - Cobetia sp. cqz5-12
KEGG pathway cobc00770
Class: Metabolism > Metabolism of cofactors and vitamins

## Modules complete in this genome
Valine/isoleucine biosynthesis, pyruvate => valine / 2-oxobutanoate => isoleucine (M00019)
Pyrimidine degradation, uracil => beta-alanine, thymine => 3-aminoisobutanoate (M00046)
Pantothenate biosynthesis, valine/L-aspartate => pantothenate (M00119)
Coenzyme A biosynthesis, pantothenate => CoA (M00120)
